A KEGG organism pathway
Organism: Bradyrhizobium sp. RDM4 (Prokaryotes > Bacteria > Alphaproteobacteria > Bradyrhizobium)
Genes are placed on KEGG's reference pathway by orthology. The organism may not use every step.
Only part of this genome's gene assignments is listed here.

Genes:
* ligD (ACKN7S_16325): bifunctional non-homologous end joining protein LigD [K01971; EC 6.5.1.1]

This pathway is Non-homologous end-joining - Bradyrhizobium sp. RDM4.
KEGG pathway brar03450
Class: Genetic Information Processing > Replication and repair

Nonhomologous end joining (NHEJ) eliminates DNA double-strand breaks (DSBs) by direct ligation. NHEJ involves binding of the KU heterodimer to double-stranded DNA ends, recruitment of DNA-PKcs (MRX complex in yeast), processing of ends, and recruitment of the DNA ligase IV (LIG4)-XRCC4 complex, which brings about ligation. A recent study shows that bacteria accomplish NHEJ using just two proteins (Ku and DNA ligase), whereas eukaryotes require many factors. NHEJ repairs DSBs at all stages of the cell cycle, bringing about the ligation of two DNA DSBs without the need for sequence homology, and so is error-prone.
